AGORA2 Escherichia coli 2720900: Fluorobenzoate degradation
Organism: Escherichia coli 2720900
3 reactions and 1 gene.

reaction | equation | compartment | EC | gene rule | PMID
3-fluorocyclohexadiene-cis,cis-1,2-diol-1-carboxylate:NAD+oxidoreductase (decarboxylating) | 3-Fluorocyclohexadiene-cis,cis-1,2-diol-1-carboxylate + NAD+ → 3-Fluorocatechol + CO2 + NADH | cytosol | - | WP_000347652.1 | -
4-fluorocyclohexadiene-cis,cis-1,2-diol-1-carboxylate:NAD+oxidoreductase (decarboxylating) | 4-Fluorocyclohexadiene-cis,cis-1,2-diol-1-carboxylate + NAD+ ⇌ 4-Fluorocatechol + CO2 + NADH | cytosol | - | WP_000347652.1 | -
5-Fluorocyclohexadiene-cis,cis-1,2-diol-1-carboxylate:NAD+oxidoreductase (decarboxylating) | 5-Fluorocyclohexadiene-cis,cis-1,2-diol-1-carboxylate + NAD+ ⇌ 4-Fluorocatechol + CO2 + NADH | cytosol | - | WP_000347652.1 | -